AGORA 1.03 Staphylococcus xylosus DMB3-Bh1: Arginine and proline metabolism
Organism: Staphylococcus xylosus DMB3-Bh1
32 reactions and 33 genes.

reaction | equation | compartment | EC | gene rule | PMID
1P4H2CBXLAH: 1-Pyrroline-4-hydroxy-2-carboxylate aminohydrolase (decyclizing) | 1-Pyrroline-4-hydroxy-2-carboxylate + H2O + H+ <-> 2,5-Dioxopentanoate + Ammonium | cytosol | - | g.245259.CDS.1693 | -
ACOTA: acetylornithine transaminase | N(2)-acetyl-L-ornithine + 2-Oxoglutarate <-> 2-acetamido-5-oxopentanoate + L-glutamate(1-) | cytosol | 2.6.1.11 | g.245259.CDS.768 | -
ORNTAC: ornithine transacetylase | N(2)-acetyl-L-ornithine + L-glutamate(1-) <-> N-acetyl-L-glutamate(2-) + Ornithine | cytosol | 2.3.1.35 | g.245259.CDS.188 | -
ACGK: acetylglutamate kinase | N-acetyl-L-glutamate(2-) + ATP -> N-acetyl-L-gamma-glutamyl phosphate(3-) + ADP | cytosol | 2.7.2.8 | g.245259.CDS.809 or g.245259.CDS.809 | -
HYPSUCORNS: putative succinylornthine synthesis (hypothetical reaction) | Ornithine + Succinate -> H2O + N2-Succinyl-L-ornithine | cytosol | - | - | -
SUCORNTC: N-succinyl-L-ornithine transcarbamylase | Carbamoyl phosphate + N2-Succinyl-L-ornithine -> phosphate + N-succinyl-L-citrulline | cytosol | - | - | -
SUCCITRDSs: N-succinyl-L-citrulline desuccinylase (spontaneous) | H2O + N-succinyl-L-citrulline -> L-citrulline + H+ + Succinate | cytosol | - | - | -
NWHARGOX: N-(omega)-Hydroxyarginine,NADPH:oxygen oxidoreductase (nitric-oxide-forming) | NADPH + 2 N-(omega)-Hydroxyarginine + 2 O2 <-> 2 L-citrulline + 2 H2O + H+ + NADP+ + 2 Nitric oxide | cytosol | - | g.245259.CDS.709 | -
ORNCD: ornithine cyclodeaminase | Ornithine -> Ammonium + L-proline | cytosol | 4.3.1.12 | g.245259.CDS.2439 | -
P5CRyr: L-ProlineNADP+ 5-oxidoreductase | NADP+ + L-proline <-> 1-Pyrroline-5-carboxylate + 2 H+ + NADPH | cytosol | - | g.245259.CDS.1691 | -
PRO1x: L-ProlineNAD+ 5-Oxidoreductase | NAD+ + L-proline -> 1-Pyrroline-5-carboxylate + 2 H+ + NADH | cytosol | 1.5.1.2, 1.5.99.8 | g.245259.CDS.1691 | -
PROD2: Proline Dehydrogenase | FAD + L-proline -> 1-Pyrroline-5-carboxylate + FADH2 + H+ | cytosol | 1.5.-.-, 1.5.99.8 | g.245259.CDS.1151 | -
ORNTA: ornithine transaminase | 2-Oxoglutarate + Ornithine -> L-Glutamate 5-semialdehyde + L-glutamate(1-) | cytosol | 2.6.1.13 | g.245259.CDS.1057 | -
ALPHNH: allophanate hydrolase | Allophanate + H2O + 3 H+ -> 2 CO2 + 2 Ammonium | cytosol | 3.5.1.54 | (g.245259.CDS.1581 or g.245259.CDS.1805) and (g.245259.CDS.1933 or g.245259.CDS.1535) | -
AMID: amidase | 4-Guanidinobutanamide + H2O -> 4-Guanidinobutanoate + Ammonium | cytosol | 3.5.1.4 | g.245259.CDS.927 | -
AMID2: amidase | H2O + 2-Phenylacetamide -> Ammonium + phenylacetate | cytosol | 3.5.1.11, 3.5.1.4 | g.245259.CDS.927 | -
AMID4: amidase | Acetamide + H2O -> acetate + Ammonium | cytosol | 3.5.1.4 | g.245259.CDS.927 | -
AMID5: amidase | Acrylamide + H2O -> acrylate + Ammonium | cytosol | 3.5.1.4 | g.245259.CDS.927 | -
ARGDC: arginine decarboxylase | L-argininium(1+) + H+ -> agmatinium(2+) + CO2 | cytosol | 4.1.1.19 | g.245259.CDS.2503 | -
AGMT: agmatinase | agmatinium(2+) + H2O -> Putrescine + Urea | cytosol | 3.5.3.11 | g.245259.CDS.595 | -
UREA: urease | H2O + 2 H+ + Urea -> CO2 + 2 Ammonium | cytosol | 3.5.1.5 | (g.245259.CDS.270 and g.245259.CDS.359 and g.245259.CDS.10) or (g.245259.CDS.679 and g.245259.CDS.127 and g.245259.CDS.486 and g.245259.CDS.899) | -
CBMK: Carbamate kinase | ATP + CO2 + Ammonium -> ADP + Carbamoyl phosphate + 2 H+ | cytosol | - | g.245259.CDS.2451 | -
ACOCT: N-acetylornithine carbamoyltransferase | N(2)-acetyl-L-ornithine + Carbamoyl phosphate -> N-Acetyl-L-citrulline + phosphate | cytosol | - | g.245259.CDS.1508 | -
EHGLAT: L-Erythro-4-Hydroxyglutamate:2-Oxoglutarate Aminotransferase | 2-Oxoglutarate + erythro-4-hydroxy-L-glutamate(1-) -> 4-hydroxy-2-oxoglutarate(2-) + L-glutamate(1-) | cytosol | 2.6.1.23 | g.245259.CDS.2214 or g.245259.CDS.133 | -
DDPGA: 2-dehydro-3-deoxy-phosphogluconate aldolase | 4-hydroxy-2-oxoglutarate(2-) <-> glyoxylate + pyruvate | cytosol | 4.1.3.16, 4.1.3.42 | ((g.245259.CDS.2469 or g.245259.CDS.297) and (g.245259.CDS.2469 or g.245259.CDS.297)) or (g.245259.CDS.2469 or g.245259.CDS.297) | -
GGGABADr: gamma-glutamyl-gamma aminobutyric acid dehydrogenase | gamma-glutamyl-gamma-butyraldehyde + H2O + NADP+ <-> gamma-glutamyl-gamma aminobutyric acid + 2 H+ + NADPH | cytosol | 1.2.1.- | g.245259.CDS.1090 | -
GGGABARr: Gamma-glutamyl-gamma aminobutyric acid dehydrogenase, NAD | gamma-glutamyl-gamma-butyraldehyde + H2O + NAD+ <-> gamma-glutamyl-gamma aminobutyric acid + 2 H+ + NADH | cytosol | - | g.245259.CDS.1090 | -
MTAN: methylthioadenosine nucleosidase | 5-Methylthioadenosine + H2O -> 5-Methylthio-D-ribose + Adenine | cytosol | 3.2.2.16, 3.2.2.9 | g.245259.CDS.1118 and g.245259.CDS.1118 | -
NOS1: Nitric Oxide Synthase (Intermediate Forming) | L-argininium(1+) + H+ + NADPH + O2 -> H2O + NADP+ + N-(omega)-Hydroxyarginine | cytosol | 1.14.13.39 | g.245259.CDS.709 | -
PROD3: Proline dehydrogenase (trans-4-Hydroxy-L-proline) | trans-4-hydroxy-L-proline + FAD <-> L-1-Pyrroline-3-hydroxy-5-carboxylate + FADH2 + H+ | cytosol | - | g.245259.CDS.1151 or g.245259.CDS.340 | -
SPMDAT1: Spermidine acetyltransferase | Acetyl-CoA + Spermidine -> N(1)-acetylspermidinium(2+) + CoA + H+ | cytosol | 2.3.1.57 | g.245259.CDS.1226 | -
SPMDAT2: Spermidine acetyltransferase (N8) | Acetyl-CoA + Spermidine -> CoA + H+ + N(8)-acetylspermidinium(2+) | cytosol | 2.3.1.57, 2.6.1.29 | g.245259.CDS.1226 | -

Genes: g.245259.CDS.1693, g.245259.CDS.809, g.245259.CDS.1508, g.245259.CDS.768, g.245259.CDS.595, g.245259.CDS.1581, g.245259.CDS.1805, g.245259.CDS.1933, g.245259.CDS.1535, g.245259.CDS.927, g.245259.CDS.2503, g.245259.CDS.2451, g.245259.CDS.2469, g.245259.CDS.297, g.245259.CDS.2214, g.245259.CDS.133, g.245259.CDS.1090, g.245259.CDS.1118, g.245259.CDS.709, g.245259.CDS.2439, g.245259.CDS.1057, g.245259.CDS.188, g.245259.CDS.1691, g.245259.CDS.1151, g.245259.CDS.340, g.245259.CDS.1226, g.245259.CDS.270, g.245259.CDS.359, g.245259.CDS.10, g.245259.CDS.679, g.245259.CDS.127, g.245259.CDS.486, g.245259.CDS.899